Nucleotide salvage pathway in Staphylococcus epidermidis FRI909
Subsystem of AGORA2 Staphylococcus epidermidis FRI909, a genome-scale metabolic model of Staphylococcus epidermidis FRI909, version 2.01. It holds 4 reactions and 7 genes.

- Adenine + 5-Phospho-alpha-D-ribose 1-diphosphate -> AMP + Diphosphate in the cytosol. Adenine Phosphoribosyltransferase (EC 2.4.2.7, 2.4.2.8), encoded by EQW00_RS06090 [WP_001832698.1] or GSEF_RS06565.
- Guanine + 5-Phospho-alpha-D-ribose 1-diphosphate -> GMP + Diphosphate in the cytosol. Guanine Phosphoribosyltransferase (EC 2.4.2.22, 2.4.2.7, 2.4.2.8), encoded by WP_002458682.1 or GSEF_RS00560.
- Hypoxanthine + 5-Phospho-alpha-D-ribose 1-diphosphate -> IMP + Diphosphate in the cytosol. Hypoxanthine Phosphoribosyltransferase (Hypoxanthine) (EC 2.4.2.8), encoded by WP_002458682.1 or GSEF_RS00560.
- 5-Phospho-alpha-D-ribose 1-diphosphate + uracil -> Diphosphate + UMP in the cytosol. uracil phosphoribosyltransferase (EC 2.4.2.9), encoded by GSEF_RS09305 and (GSEF_RS09305 or GSEF_RS00280 or WP_002458713.1).

Genes: EQW00_RS06090, GSEF_RS06565, WP_002458682.1, GSEF_RS00560, GSEF_RS09305, GSEF_RS00280, WP_002458713.1